5-aminoimidazole ribonucleotide biosynthesis II in an organism or community that the file does not name
Subsystem of LF82 (PaulineGHG/aucomana), a genome-scale metabolic model of an organism or community that the file does not name. It holds 5 reactions and 5 genes.

1. Phosphoribosylamine--glycine ligase
   glycine + 5-phospho-β-D-ribosylamine + ATP -> H+ + ADP + phosphate + N1-(5-phospho-β-D-ribosyl)glycinamide  (cytosol)
   Genes: LF82_1776

2. Phosphoribosylglycinamide formyltransferase 2
   N1-(5-phospho-β-D-ribosyl)glycinamide + formate + ATP -> H+ + N2-formyl-N1-(5-phospho-β-D-ribosyl)glycinamide + ADP + phosphate  (cytosol)
   Genes: LF82_1785

3. Phosphoribosylformylglycinamidine synthase
   ATP + L-glutamine + N2-formyl-N1-(5-phospho-β-D-ribosyl)glycinamide + H2O -> H+ + L-glutamate + ADP + phosphate + 2-(formamido)-N1-(5-phospho-β-D-ribosyl)acetamidine  (cytosol)
   Genes: LF82_1781

4. Phosphoribosylformylglycinamidine cyclo-ligase
   ATP + 2-(formamido)-N1-(5-phospho-β-D-ribosyl)acetamidine -> H+ + ADP + phosphate + 5-amino-1-(5-phospho-β-D-ribosyl)imidazole  (cytosol)
   Genes: LF82_1782

5. Amidophosphoribosyltransferase
   L-glutamate + diphosphate + 5-phospho-β-D-ribosylamine <-> 5-phospho-α-D-ribose 1-diphosphate + L-glutamine + H2O  (cytosol)
   Genes: LF82_1778

Genes: LF82_1782, LF82_1781, LF82_1785, LF82_1776, LF82_1778